One subsystem of KBase model GCF_000015405.1, a genome-scale metabolic model of Mycobacterium sp. KMS: 9 reactions and 11 genes.
The model file names no subsystems; reactions are grouped by the subsystem or pathway that their identifiers have in BiGG, VMH, KEGG or MetaCyc, so a group may be only a fragment of its pathway.

reaction | equation | compartment | EC | gene rule | PMID
UDP-N-acetylmuramate:NADP+ oxidoreductase | NADP + UDP-MurNAc <-> NADPH + H+ + UDP-N-acetylglucosamine enolpyruvate | cytosol | 1.1.1.158, 1.3.1.98 | MKMS_RS03335 | -
Phosphoenolpyruvate:UDP-N-acetyl-D-glucosamine 1-carboxyvinyl-transferase | UDP-N-acetylglucosamine + Phosphoenolpyruvate <-> Phosphate + UDP-N-acetylglucosamine enolpyruvate | cytosol | 2.5.1.7 | MKMS_RS19700 | -
chitobiose N-acetylglucosaminohydrolase | H2O + Chitobiose -> 2 N-Acetyl-D-glucosamine | cytosol | 3.2.1.52 | MKMS_RS01195 | -
Acetyl-CoA:D-glucosamine-1-phosphate N-acetyltransferase | Acetyl-CoA + D-Glucosamine1-phosphate -> CoA + H+ + N-Acetyl-D-glucosamine1-phosphate | cytosol | 2.3.1.157 | MKMS_RS21610 | -
UTP:N-acetyl-alpha-D-glucosamine-1-phosphate uridylyltransferase | UTP + N-Acetyl-D-glucosamine1-phosphate <-> PPi + UDP-N-acetylglucosamine | cytosol | 2.7.7.23 | MKMS_RS21610 | -
UDP-N-acetyl-D-glucosamine 2-epimerase | H2O + UDP-N-acetylglucosamine -> UDP + N-Acetyl-D-mannosamine | cytosol | 3.2.1.183, 5.1.3.14 | MKMS_RS06620 | -
UDP-N-acetyl-D-glucosamine 4-epimerase | UDP-N-acetylglucosamine <-> UDP-N-acetyl-D-galactosamine | cytosol | 5.1.3.2, 5.1.3.7 | MKMS_RS24355 and MKMS_RS22910 and MKMS_RS19130 and MKMS_RS03585 and MKMS_RS17035 | -
UDP-N-acetyl-D-glucosamine 2-epimerase | UDP-N-acetylglucosamine <-> UDP-N-acetyl-D-mannosamine | cytosol | 5.1.3.14 | MKMS_RS06620 | -
D-Glucosamine 1-phosphate 1,6-phosphomutase | D-Glucosamine1-phosphate <-> D-Glucosamine phosphate | cytosol | 5.4.2.10 | MKMS_RS05715 | -

Subsystem: Amino sugar and nucleotide sugar metabolism